One subsystem of AGORA2 Cutibacterium acnes HL063PA2, a genome-scale metabolic model of Cutibacterium acnes HL063PA2, version 2.01: 4 reactions and 7 genes.

1. Adenine Phosphoribosyltransferase, EC 2.4.2.7, 2.4.2.8
   Adenine + 5-Phospho-alpha-D-ribose 1-diphosphate => AMP + Diphosphate  (cytosol)
   Genes: WP_002517735.1 or HMPREF9612_RS01135

2. Guanine Phosphoribosyltransferase, EC 2.4.2.22, 2.4.2.7, 2.4.2.8
   Guanine + 5-Phospho-alpha-D-ribose 1-diphosphate => GMP + Diphosphate  (cytosol)
   Genes: HMPREF9612_RS06485 or HMPREF9612_RS03665

3. Hypoxanthine Phosphoribosyltransferase (Hypoxanthine), EC 2.4.2.8
   Hypoxanthine + 5-Phospho-alpha-D-ribose 1-diphosphate => IMP + Diphosphate  (cytosol)
   Genes: HMPREF9612_RS06485

4. uracil phosphoribosyltransferase, EC 2.4.2.9
   5-Phospho-alpha-D-ribose 1-diphosphate + uracil => Diphosphate + UMP  (cytosol)
   Genes: (WP_002514629.1 or HMPREF9612_RS01970 or HMPREF9612_RS08260) and HMPREF9612_RS01970

Genes: WP_002517735.1, HMPREF9612_RS01135, HMPREF9612_RS06485, HMPREF9612_RS03665, WP_002514629.1, HMPREF9612_RS01970, HMPREF9612_RS08260

Subsystem: Nucleotide salvage pathway